Model Exported from COBRA Toolbox (emilpaulitz/PCM): glycerolipid metabolism
Organism: Arabidopsis thaliana
5 reactions and 8 genes.

1. glycerol:NAD+ oxidoreductase, EC 1.1.1.21, 1.1.1.72
   NAD+ + Glycerol -> NADH + H+, proton + D-Glyceraldehyde  (chloroplast)
   Genes: GRMZM2G059314_T07.CDS or GRMZM2G059314_T01.CDS or GRMZM2G059314_T05.CDS or GRMZM2G059314_T02.CDS
   Note: Evidence and GPR from Uniprot or BRENDA

2. UDP-sulfoquinovose synthase, EC 3.13.1.1
   UDP-Glucose + H+, proton + Sulfite -> H2O, water + UDP-6-sulfoquinovose  (chloroplast)
   Genes: GH714_037066

3. D-glyceraldehyde:NAD+ oxidoreductase, EC 1.2.1.3
   H2O, water + NAD+ + D-Glyceraldehyde -> NADH + 2 H+, proton + Glycerate  (chloroplast)
   Genes: ALDH3I1 [At4g34240]
   Note: Imported from aragem model, gpr from Uniprot

4. ATP:glycerol 3-phosphotransferase, EC 2.7.1.30
   Adenosine 5-triphosphate + Glycerol <-> Adenosine 5-diphosphate + H+, proton + sn-Glycerol 3-phosphate  (chloroplast)
   Genes: Potri.009G122300 or Potri.003G030900
   Note: Evidence and GPR from Uniprot or BRENDA

5. glycerol:NADP+ oxidoreductase, EC 1.1.1.2, 1.1.1.21, 1.1.1.372, 1.1.1.72
   NADP+ + Glycerol -> NADPH + H+, proton + D-Glyceraldehyde  (chloroplast)
   Genes: GRMZM2G059314_T07.CDS or GRMZM2G059314_T01.CDS or GRMZM2G059314_T05.CDS or GRMZM2G059314_T02.CDS
   Note: Evidence and GPR from Uniprot or BRENDA

Genes: GH714_037066, ALDH3I1, GRMZM2G059314_T07.CDS, GRMZM2G059314_T01.CDS, GRMZM2G059314_T05.CDS, GRMZM2G059314_T02.CDS, Potri.009G122300, Potri.003G030900